Lactobacillus gasseri DSM 14869 (Tjmoutinho/Lactobacillus): Pyrimidine metabolism
Organism: Lactobacillus gasseri DSM 14869
41 reactions and 36 genes.
The model file names no subsystems; reactions are grouped by the subsystem or pathway that their identifiers have in BiGG, VMH, KEGG or MetaCyc, so a group may be only a fragment of its pathway.

1. ATP:CMP phosphotransferase (rxn00364_c), EC 2.7.4.14, 2.7.4.25
   ATP + CMP + H+ <=> ADP + CDP  (cytosol)
   Genes: 1380360_._3_._peg_._707

2. 2'-Deoxycytidine diphosphate:oxidized-thioredoxin 2'-oxidoreductase (rxn06076_c), EC 1.17.4.1
   CDP + trdrd => H2O + dCDP + trdox  (cytosol)
   Genes: (1380360_._3_._peg_._1710 or 1380360_._3_._peg_._1843) and 1380360_._3_._peg_._1842 and 1380360_._3_._peg_._1844

3. ATP:dCMP phosphotransferase (rxn01219_c), EC 2.7.4.14, 2.7.4.25
   ATP + H+ + dCMP <=> ADP + dCDP  (cytosol)
   Genes: 1380360_._3_._peg_._707

4. NADPH:oxidized-thioredoxin oxidoreductase (rxn05289_c), EC 1.6.4.5, 1.8.1.9
   NADPH + H+ + trdox <=> NADP + trdrd  (cytosol)
   Genes: 1380360_._3_._peg_._1052 or 1380360_._3_._peg_._217

5. 2'-Deoxyuridine 5'-triphosphate:oxydized-thioredoxin 2'-oxidoreductase (rxn05235_c), EC 1.17.4.2
   CTP + trdrd => H2O + dCTP + trdox  (cytosol)
   Genes: 1380360_._3_._peg_._1354

6. 2'-Deoxyuridine 5'-triphosphate:oxydized-thioredoxin 2'-oxidoreductase (rxn05236_c), EC 1.17.4.2
   UTP + trdrd => H2O + dUTP + trdox  (cytosol)
   Genes: 1380360_._3_._peg_._1354

7. dUTP nucleotidohydrolase (rxn01519_c), EC 3.6.1.19, 3.6.1.23
   H2O + dUTP => PPi + 2 H+ + dUMP  (cytosol)
   Genes: 1380360_._3_._peg_._1160

8. ATP:deoxyuridine 5'-phosphotransferase (rxn01518_c), EC 2.7.1.21
   ATP + Deoxyuridine <=> ADP + H+ + dUMP  (cytosol)
   Genes: 1380360_._3_._peg_._291

9. ATP:dUMP phosphotransferase (rxn01517_c), EC 2.7.4.4, 2.7.4.9
   ATP + H+ + dUMP <=> ADP + dUDP  (cytosol)
   Genes: 1380360_._3_._peg_._841

10. 2'-Deoxyuridine 5'-monophosphate phosphohydrolase (rxn01521_c), EC 3.1.3.5
   H2O + dUMP => Phosphate + Deoxyuridine  (cytosol)
   Genes: 1380360_._3_._peg_._513

11. 5,10-Methylenetetrahydrofolate:dUMP C-methyltransferase (rxn01520_c), EC 2.1.1.45
   5-10-Methylenetetrahydrofolate + dUMP => dTMP + Dihydrofolate  (cytosol)
   Genes: 1380360_._3_._peg_._768

12. Thymidylate 5'-phosphohydrolase (rxn01145_c), EC 3.1.3.35, 3.1.3.5
   H2O + dTMP => Phosphate + Thymidine  (cytosol)
   Genes: 1380360_._3_._peg_._513

13. ATP:thymidine 5'-phosphotransferase (rxn01143_c), EC 2.7.1.21
   ATP + Thymidine <=> ADP + H+ + dTMP  (cytosol)
   Genes: 1380360_._3_._peg_._291

14. ATP:dTMP phosphotransferase (rxn01513_c), EC 2.7.4.12, 2.7.4.13, 2.7.4.9
   ATP + H+ + dTMP <=> ADP + dTDP  (cytosol)
   Genes: 1380360_._3_._peg_._1120

15. 2'-Deoxyuridine 5'-diphosphate:oxidized-thioredoxin 2'-oxidoreductase (rxn06075_c), EC 1.17.4.1
   UDP + trdrd => H2O + dUDP + trdox  (cytosol)
   Genes: (1380360_._3_._peg_._1710 or 1380360_._3_._peg_._1843) and 1380360_._3_._peg_._1842 and 1380360_._3_._peg_._1844

16. 2'-Deoxycytidine 5'-monophosphate phosphohydrolase (rxn01218_c), EC 3.1.3.-, 3.1.3.5
   H2O + dCMP => Phosphate + Deoxycytidine  (cytosol)
   Genes: 1380360_._3_._peg_._513

17. Deoxycytidine aminohydrolase (rxn01800_c), EC 3.5.4.14, 3.5.4.5
   H2O + H+ + Deoxycytidine => NH3 + Deoxyuridine  (cytosol)
   Genes: 1380360_._3_._peg_._848

18. dCMP aminohydrolase (rxn01217_c), EC 3.5.4.12
   H2O + H+ + dCMP => NH3 + dUMP  (cytosol)
   Genes: 1380360_._3_._peg_._1289

19. Orotidine-5'-phosphate:diphosphate phospho-alpha-D-ribosyl-transferase (rxn01362_c), EC 2.4.2.10
   PRPP + Orotate => PPi + H+ + Orotidylic acid  (cytosol)
   Genes: 1380360_._3_._peg_._475

20. orotidine-5'-phosphate carboxy-lyase (UMP-forming) (rxn00710_c), EC 4.1.1.23
   H+ + Orotidylic acid => CO2 + UMP  (cytosol)
   Genes: 1380360_._3_._peg_._476

21. Uridine 5'-monophosphate phosphohydrolase (rxn00708_c), EC 3.1.3.5
   H2O + UMP => Phosphate + Uridine  (cytosol)
   Genes: 1380360_._3_._peg_._513

22. Uridine:phosphate alpha-D-ribosyltransferase (rxn01366_c), EC 2.4.2.2, 2.4.2.3
   Phosphate + Uridine <=> Uracil + Ribose 1-phosphate  (cytosol)
   Genes: 1380360_._3_._peg_._540

23. uracil hydro-lyase (adding D-ribose 5-phosphate;pseudouridine-5'-phosphate-forming) (rxn00776_c), EC 3.2.-.-, 4.2.1.70
   Uracil + ribose-5-phosphate => H2O + Pseudouridine 5'-phosphate  (cytosol)
   Genes: (1380360_._3_._peg_._319 or 1380360_._3_._peg_._320) and 1380360_._3_._peg_._571 and 1380360_._3_._peg_._710

24. UMP:diphosphate phospho-alpha-D-ribosyltransferase (rxn00711_c), EC 2.4.2.9
   Uracil + PRPP => PPi + H+ + UMP  (cytosol)
   Genes: (1380360_._3_._peg_._478 or 1380360_._3_._peg_._483) and 1380360_._3_._peg_._295

25. GTP:uridine 5'-phosphotransferase (rxn00713_c), EC 2.7.1.48
   GTP + Uridine <=> GDP + H+ + UMP  (cytosol)
   Genes: 1380360_._3_._peg_._945

26. ATP:UMP phosphotransferase (rxn00119_c), EC 2.7.4.14, 2.7.4.22, 2.7.4.4
   ATP + H+ + UMP <=> ADP + UDP  (cytosol)
   Genes: 1380360_._3_._peg_._1184 or 1380360_._3_._peg_._841

27. ATP:uridine 5'-phosphotransferase (rxn00709_c), EC 2.7.1.48
   ATP + Uridine <=> ADP + H+ + UMP  (cytosol)
   Genes: 1380360_._3_._peg_._945

28. ITP:uridine 5'-phosphotransferase (rxn00715_c), EC 2.7.1.48
   ITP + Uridine <=> H+ + IDP + UMP  (cytosol)
   Genes: 1380360_._3_._peg_._945

29. ITP:cytidine 5'-phosphotransferase (rxn00707_c), EC 2.7.1.48
   ITP + Cytidine <=> CMP + H+ + IDP  (cytosol)
   Genes: 1380360_._3_._peg_._707

30. (S)-Dihydroorotate amidohydrolase (rxn01465_c), EC 3.5.2.3
   H2O + S-Dihydroorotate <=> H+ + N-Carbamoyl-L-aspartate  (cytosol)
   Genes: 1380360_._3_._peg_._480

31. 2',3'-Cyclic CMP 3'-nucleotidohydrolase (rxn02762_c), EC 3.1.4.16
   H2O + 2',3'-Cyclic CMP => H+ + 3'-CMP  (cytosol)
   Genes: 1380360_._3_._peg_._721

32. Cytidine-5'-monophosphate phosphohydrolase (rxn00363_c), EC 3.1.3.5, 3.1.3.91
   H2O + CMP => Phosphate + Cytidine  (cytosol)
   Genes: 1380360_._3_._peg_._513

33. GTP:cytidine 5'-phosphotransferase (rxn00369_c), EC 2.7.1.-, 2.7.1.48
   GTP + Cytidine <=> GDP + CMP + H+  (cytosol)
   Genes: 1380360_._3_._peg_._945

34. ATP:cytidine 5'-phosphotransferase (rxn00365_c), EC 2.7.1.-, 2.7.1.213, 2.7.1.48
   ATP + Cytidine <=> ADP + CMP + H+  (cytosol)
   Genes: 1380360_._3_._peg_._945

35. UTP:cytidine 5'-phosphotransferase (rxn00368_c), EC 2.7.1.48
   UTP + Cytidine <=> UDP + CMP + H+  (cytosol)
   Genes: 1380360_._3_._peg_._945

36. Cytidine aminohydrolase (rxn01368_c), EC 3.5.4.5
   H2O + H+ + Cytidine => NH3 + Uridine  (cytosol)
   Genes: 1380360_._3_._peg_._848

37. 2',3'-Cyclic UMP 3'-nucleotidohydrolase (rxn02522_c), EC 3.1.4.16
   H2O + 2',3'-Cyclic UMP => H+ + 3'-UMP  (cytosol)
   Genes: 1380360_._3_._peg_._721

38. UTP:L-glutamine amido-ligase (ADP-forming) (rxn00412_c), EC 6.3.4.2
   H2O + ATP + L-Glutamine + UTP => ADP + Phosphate + L-Glutamate + CTP + 2 H+  (cytosol)
   Genes: 1380360_._3_._peg_._1265

39. UTP:ammonia ligase(ADP-forming) (rxn00410_c), EC 6.3.4.2
   ATP + NH3 + UTP <=> ADP + Phosphate + CTP + 2 H+  (cytosol)
   Genes: 1380360_._3_._peg_._1265

40. hydrogen-carbonate:L-glutamine amido-ligase (ADP-forming, carbamate-phosphorylating) (rxn00414_c), EC 6.3.5.5
   H2O + 2 ATP + L-Glutamine + H2CO3 => 2 ADP + Phosphate + L-Glutamate + 2 H+ + Carbamoylphosphate  (cytosol)
   Genes: (1380360_._3_._peg_._481 or 1380360_._3_._peg_._572) and (1380360_._3_._peg_._482 or 1380360_._3_._peg_._573)

41. Carbamoyl-phosphate:L-aspartate carbamoyltransferase (rxn01018_c), EC 2.1.3.2
   L-Aspartate + Carbamoylphosphate => Phosphate + H+ + N-Carbamoyl-L-aspartate  (cytosol)
   Genes: 1380360_._3_._peg_._479